Butanoate metabolism in an organism or community that the file does not name
Subsystem of Eubacterium_rectale_M104_1_kbase_refined (hzauzqy/Exogenous-Nutrients), a genome-scale metabolic model of an organism or community that the file does not name. It holds 5 reactions and 1 gene.

reaction | equation | compartment | EC | gene rule | PMID
PHPB2i: acetoacetyl-CoA reductase reversible | Acetoacetyl-CoA + proton + Nicotinamide adenine dinucleotide phosphate - reduced => (S)-3-hydroxybutanoyl-CoA(4-) + Nicotinamide adenine dinucleotide phosphate | cytosol | - | Eubacterium_rectale_M104_1.fna_assembly.RAST.CDS.2330 | -
3HBCOAE: (S)-3-Hydroxybutanoyl-coa[c] 3-epimerase | (S)-3-hydroxybutanoyl-CoA(4-) <=> (R)-3-hydroxybutanoyl-CoA(4-) | cytosol | - | - | -
BTCOAACCOAT: Butyryl-CoA:acetate CoA-transferase | Acetate + Butanoyl-CoA => Acetyl-CoA + Butyrate | cytosol | - | - | -
BTCOADH: Conversion of crotonoyl-CoA to butyryl-CoA by Bcd-Etf complex | crotonoyl-CoA(4-) + Oxidized ferredoxin + 2 proton + 2 Nicotinamide adenine dinucleotide - reduced <=> Butanoyl-CoA + Reduced ferredoxin + 2 Nicotinamide adenine dinucleotide | cytosol | - | - | -
FDNADOX_H: Ferredoxin:NAD oxidoreductase, generating a proton motive force | Reduced ferredoxin [cytosol] + Nicotinamide adenine dinucleotide [cytosol] <=> Oxidized ferredoxin [cytosol] + proton [extracellular space] + Nicotinamide adenine dinucleotide - reduced [cytosol] | several | - | - | -